Model Exported from COBRA Toolbox (pkocabas80/iPichia2): Other Amino Acid Metabolism
Organism: Komagataella phaffii GS115
24 reactions and 24 genes.

1. 4-acetamidobutyrate deacetylase (AABTN), EC 3.5.1.63
   H2O + 4-acetamidobutanoate -> acetate + 4-aminobutanoate  (cytosol)

2. N-acetylputrescine: oxygen oxireductase (deaminating) (APRTO2), EC 1.4.3.4
   H2O + oxygen + n-acetylputrescine -> ammonium + Hydrogen peroxide + n4-acetylaminobutanal  (cytosol)

3. lactaldehyde dehydrogenase (LCAD)
   H2O + nad+ + l-lactaldehyde -> 2 h+ + NADH + l-lactate  (cytosol)

4. nitrilase (NTRLASE2), EC 3.5.5.1
   2 H2O + alpha-aminopropiononitrile -> ammonium + l-alanine  (cytosol)
   Genes: PAS_chr2-1_0037

5. g-glutamyltransferase (GTMLT), EC 2.3.2.2
   reduced glutathione + l-alanine -> cys-gly + 5-l-glutamyl-l-alanine  (cytosol)

6. alanyl aminopeptidase (cys-gly) (AMPTASECG), EC 3.4.11.1, 3.4.11.2, 3.4.11.23
   H2O + cys-gly -> glycine + l-cysteine  (cytosol)
   Genes: PAS_chr1-3_0128 or PAS_chr2-1_0652 or PAS_chr2-2_0380

7. gamma-glutamylcyclotransferase (GGLUCTC)
   gamma-l-glutamyl-l-cysteine <-> 5-oxoproline + l-cysteine  (cytosol)

8. 5-Oxoproline amidohydrolase (ATP-hydrolysing) (ir) (OPAHir)
   2 H2O + ATP + 5-oxoproline -> h+ + phosphate + l-glutamate + ADP  (cytosol)
   Genes: PAS_chr2-2_0423

9. gamma-glutamylcysteine synthetase (GLUCYS), EC 6.3.2.2
   l-glutamate + ATP + l-cysteine -> h+ + phosphate + ADP + gamma-l-glutamyl-l-cysteine  (cytosol)
   Genes: PAS_chr1-1_0184

10. glutathione synthetase (GTHS), EC 6.3.2.3
   ATP + glycine + gamma-l-glutamyl-l-cysteine -> h+ + phosphate + ADP + reduced glutathione  (cytosol)
   Genes: PAS_chr1-4_0496

11. glutathione peridoxase (GTHP)
   2 reduced glutathione + Hydrogen peroxide <-> 2 H2O + oxidized glutathione  (cytosol)
   Genes: PAS_chr2-2_0382 or PAS_chr4_0840

12. glutathione oxidoreductase (GTHO)
   h+ + NADPH + oxidized glutathione -> NADP+ + 2 reduced glutathione  (cytosol)
   Genes: PAS_chr2-1_0060 or PAS_chr4_0840 or PAS_chr3_1011

13. glutathione hydralase (periplasmic) (GTHRDHpp), EC 3.4.19, 3.4.19.13
   H2O + reduced glutathione -> l-glutamate + cys-gly  (cytosol)

14. nitrilase (NTRLASE3), EC 3.5.5.1
   2 H2O + gamma-amino-gamma-cyanobutanoate -> ammonium + l-glutamate  (cytosol)
   Genes: PAS_chr2-1_0037

15. aspartate 1-decarboxylase (ASP1DC), EC 4.1.1.11, 4.1.1.15
   h+ + l-aspartate -> CO2 + beta-alanine  (cytosol)

16. beta-alanine:2-oxoglutarate aminotransferase (APAT2r)
   2-oxoglutarate + beta-alanine -> l-glutamate + 3-oxopropanoate  (cytosol)
   Genes: PAS_chr4_0677

17. methylmalonate-semialdehyde dehydrogenase (malonic semialdehyde) (MMSAD3), EC 1.2.1, 1.2.1.18, 1.2.1.27
   nad+ + CoA + 3-oxopropanoate -> CO2 + NADH + acetyl-coa  (cytosol)

18. Peptide alpha-N-acetyltransferase (pepat)
   acetyl-coa + peptide -> CoA + nalpha-acetylpeptide  (cytosol)
   Genes: (PAS_chr1-1_0373 and PAS_chr1-3_0090) or PAS_chr3_0234 or PAS_chr4_0346

19. Spermidine:(acceptor) oxidoreductase (SPMDOX)
   H2O + oxygen + spermidine -> Hydrogen peroxide + 4-aminobutanal + 1,3-diaminopropane  (cytosol)

20. primary-amine oxidase (13DAMPPO)
   H2O + oxygen + 1,3-diaminopropane -> ammonium + Hydrogen peroxide + 3-aminopropanal  (cytosol)
   Genes: PAS_chr1-4_0441

21. (5-L-glutamyl)-peptide:amino-acid 5-glutamyltransferase (GLUAATRANS)
   (5-l-glutamyl)-peptide + amino acid <-> peptide + 5-l-glutamyl amino acid  (cytosol)

22. S-adenosylmethioninamine:cadaverine 3-aminopropyltransferase (APCADVS)
   s-adenosylmethioninamine + cadaverine -> h+ + 5-methylthioadenosine + aminopropylcadaverine  (cytosol)
   Genes: PAS_chr2-1_0885

23. Aminobutyraldehyde dehydrogenase, mitochondrial (ABUTDm), EC 1.2.1.-, 1.2.1.19, 1.2.1.3
   H2O + nad+ + 4-aminobutanal -> 2 h+ + NADH + 4-aminobutanoate  (mitochondrion)
   Genes: PAS_chr2-1_0506 or PAS_chr3_0987 or PAS_chr4_0043 or PAS_chr1-4_0064 or PAS_chr2-1_0853

24. glycylpeptide N-tetradecanoyltransferase (GLPT), EC 2.3.1.97
   tetradecanoyl-coa + glycylpeptide -> h+ + CoA + n-tetradecanoylglycylpeptide  (cytosol)
   Genes: PAS_chr3_1025

Genes: PAS_chr2-2_0382, PAS_chr4_0840, PAS_chr2-1_0037, PAS_chr1-1_0373, PAS_chr1-3_0090, PAS_chr3_0234, PAS_chr4_0346, PAS_chr1-3_0128, PAS_chr2-1_0652, PAS_chr2-2_0380, PAS_chr4_0677, PAS_chr2-2_0423, PAS_chr1-4_0441, PAS_chr2-1_0885, PAS_chr2-1_0506, PAS_chr3_0987, PAS_chr4_0043, PAS_chr1-4_0064, PAS_chr2-1_0853, PAS_chr3_1025, PAS_chr1-1_0184, PAS_chr2-1_0060, PAS_chr3_1011, PAS_chr1-4_0496